L-isoleucine biosynthesis I (from threonine) in an organism or community that the file does not name
Subsystem of miBC2022_Anaerocaecibacter_muris_CLA_AA_M11-draft (thh32/MiMiC2), a genome-scale metabolic model of an organism or community that the file does not name. It holds 23 reactions and 6 genes.

1. L-serine ammonia-lyase (rxn00165_c0), EC 4.3.1.19, 4.2.1.16
   L-Serine -> Pyruvate + NH3  (cytosol)
   Genes: NODE_2_length_399085_cov_448.486211_361491_360550

2. pyruvate:pyruvate acetaldehydetransferase (decarboxylating) (rxn00003_c0), EC 2.2.1.6, 4.1.3.18
   2 Pyruvate + H+ -> CO2 + ALCTT  (cytosol)
   Genes: NODE_2_length_399085_cov_448.486211_99042_97408

3. 2-Acetolactate pyruvate-lyase (carboxylating) (rxn02185_c0), EC 2.2.1.6, 4.1.3.18
   ALCTT + TPP <-> Pyruvate + 2-Hydroxyethyl-ThPP  (cytosol)
   Genes: NODE_2_length_399085_cov_448.486211_99042_97408

4. pyruvate:thiamin diphosphate acetaldehydetransferase (decarboxylating) (rxn00011_c0), EC 2.2.1.6, 4.1.3.18
   Pyruvate + H+ + TPP -> CO2 + 2-Hydroxyethyl-ThPP  (cytosol)
   Genes: NODE_2_length_399085_cov_448.486211_99042_97408

5. (S)-2-Aceto-2-hydroxybutanoate pyruvate-lyase (carboxylating) (rxn03194_c0), EC 2.2.1.6, 4.1.3.18
   2-Hydroxyethyl-ThPP + 2-Oxobutyrate <-> TPP + 2-Aceto-2-hydroxybutanoate  (cytosol)
   Genes: NODE_2_length_399085_cov_448.486211_99042_97408

6. (S)-2-Acetolactate pyruvate-lyase (carboxylating) (rxn15491_c0), EC 2.2.1.6, 4.1.3.18
   TPP + (2S)-2-hydroxy-2-methyl-3-oxobutanoate <-> Pyruvate + 2-Hydroxyethyl-ThPP  (cytosol)
   Genes: NODE_2_length_399085_cov_448.486211_99042_97408

7. pyruvate:2-oxobutanoate acetaldehydetransferase (decarboxylating) (rxn08043_c0), EC 2.2.1.6, 4.1.3.18
   Pyruvate + H+ + 2-Oxobutyrate -> CO2 + 2-Aceto-2-hydroxybutanoate  (cytosol)
   Genes: NODE_2_length_399085_cov_448.486211_99042_97408

8. (S)-2-Aceto-2-hydroxybutanoate:NADP+ oxidoreductase (isomerizing) (rxn03436_c0), EC 1.1.1.86, 1.1.1.89
   2-Aceto-2-hydroxybutanoate <-> (R)-3-Hydroxy-3-methyl-2-oxopentanoate  (cytosol)
   Genes: NODE_6_length_149507_cov_461.764699_130256_131236

9. (R)-2,3-Dihydroxy-3-methylpentanoate:NADP+ oxidoreductase (isomerizing) (rxn03435_c0), EC 1.1.1.86, 1.1.1.89
   NADP + 2,3-Dihydroxy-3-methylvalerate <-> H+ + NADPH + (R)-3-Hydroxy-3-methyl-2-oxopentanoate  (cytosol)
   Genes: NODE_6_length_149507_cov_461.764699_130256_131236

10. ketol-acid reductoisomerase (2-Acetolactate) (rxn08764_c0), EC 1.1.1.86, 1.1.1.89
   H+ + NADPH + 2-Aceto-2-hydroxybutanoate <-> NADP + 2,3-Dihydroxy-3-methylvalerate  (cytosol)
   Genes: NODE_6_length_149507_cov_461.764699_130256_131236

11. (R)-2,3-Dihydroxy-3-methylpentanoate hydro-lyase (rxn03437_c0), EC 4.2.1.9
   2,3-Dihydroxy-3-methylvalerate -> H2O + 3MOP  (cytosol)
   Genes: NODE_2_length_399085_cov_448.486211_93904_92285

12. L-Isoleucine:2-oxoglutarate aminotransferase (rxn01575_c0), EC 2.6.1.42
   2-Oxoglutarate + L-Isoleucine <-> L-Glutamate + 3MOP  (cytosol)
   Genes: NODE_8_length_73368_cov_449.581640_57733_56696

13. L-Leucine:2-oxoglutarate aminotransferase (rxn00806_c0), EC 2.6.1.42
   2-Oxoglutarate + L-Leucine <-> L-Glutamate + 4MOP  (cytosol)
   Genes: NODE_8_length_73368_cov_449.581640_57733_56696

14. L-Valine:2-oxoglutarate aminotransferase (rxn00903_c0), EC 2.6.1.42
   2-Oxoglutarate + L-Valine <-> L-Glutamate + 3-Methyl-2-oxobutanoate  (cytosol)
   Genes: NODE_8_length_73368_cov_449.581640_57733_56696

15. dihydroxy-acid dehydratase (2,3-dihydroxy-3-methylpentanoate) (rxn09889_c0), EC 4.2.1.9
   2,3-Dihydroxy-3-methylvalerate -> H2O + (R)-2-Oxo-3-methylpentanoate  (cytosol)
   Genes: NODE_2_length_399085_cov_448.486211_93904_92285

16. pyruvate:pyruvate acetaldehydetransferase (decarboxylating) (rxn15021_c0), EC 2.2.1.6, 4.1.3.18
   2 Pyruvate + H+ -> CO2 + (2S)-2-hydroxy-2-methyl-3-oxobutanoate  (cytosol)
   Genes: NODE_2_length_399085_cov_448.486211_99042_97408

17. (R)-2,3-Dihydroxy-3-methylbutanoate:NADP+ oxidoreductase (isomerizing) (rxn15466_c0), EC 1.1.1.86, 1.1.1.89
   NADP + (2R)-2,3-dihydroxy-3-methylbutanoate <-> H+ + NADPH + (2S)-2-hydroxy-2-methyl-3-oxobutanoate  (cytosol)
   Genes: NODE_6_length_149507_cov_461.764699_130256_131236

18. (S)-2-Acetolactate methylmutase (rxn15511_c0), EC 1.1.1.86, 1.1.1.89
   (2S)-2-hydroxy-2-methyl-3-oxobutanoate <-> 2-Oxo-3-hydroxyisovalerate  (cytosol)
   Genes: NODE_6_length_149507_cov_461.764699_130256_131236

19. (R)-2,3-Dihydroxy-3-methylbutanoate:NADP+ oxidoreductase (isomerizing) (rxn03068_c0), EC 1.1.1.86, 1.1.1.89
   NADP + 2,3-Dihydroxy-isovalerate <-> H+ + NADPH + 2-Oxo-3-hydroxyisovalerate  (cytosol)
   Genes: NODE_6_length_149507_cov_461.764699_130256_131236

20. 2,3-Dihydroxy-3-methylbutanoate:NADP+ oxidoreductase (isomerizing) (rxn02186_c0), EC 1.1.1.86, 1.1.1.89
   ALCTT + H+ + NADPH -> NADP + 2,3-Dihydroxy-isovalerate  (cytosol)
   Genes: NODE_6_length_149507_cov_461.764699_130256_131236

21. 2,3-Dihydroxy-3-methylbutanoate hydro-lyase (rxn00898_c0), EC 4.2.1.9
   2,3-Dihydroxy-isovalerate -> H2O + 3-Methyl-2-oxobutanoate  (cytosol)
   Genes: NODE_2_length_399085_cov_448.486211_93904_92285

22. L-threonine ammonia-lyase (2-oxobutanoate-forming) (rxn00737_c0), EC 4.3.1.19, 4.2.1.16
   L-Threonine -> NH3 + 2-Oxobutyrate  (cytosol)
   Genes: NODE_2_length_399085_cov_448.486211_361470_360304

23. (R)-2,3-Dihydroxy-3-methylbutanoate hydro-lyase (rxn15467_c0), EC 4.2.1.9
   (2R)-2,3-dihydroxy-3-methylbutanoate -> H2O + 3-Methyl-2-oxobutanoate  (cytosol)
   Genes: NODE_2_length_399085_cov_448.486211_93904_92285